Glycine, serine and threonine metabolism in Listeria monocytogenes serotype 4b str. LL195
Subsystem of Path2Models BMID000000142225, a genome-scale metabolic model of Listeria monocytogenes serotype 4b str. LL195. It holds 19 reactions and 31 genes.
The model assigns no subsystems; reactions are grouped by the KEGG pathway of their KEGG reaction, so a group may be only a fragment of its pathway. Arrows are two-way because the pipeline did not curate directions.

- ATP + L-aspartate(1-) <=> 4-phosphonato-L-aspartic acid(2-) + ADP in the intracellular. ATP:L-aspartate 4-phosphotransferase (EC 2.7.2.4), encoded by BN389_12530 or BN389_14620 or BN389_23390. KEGG R00480.
- H(+) + 4-phosphonato-L-aspartic acid(2-) + NADPH <=> L-aspartate 4-semialdehyde + NADP(+) + phosphate in the intracellular. L-Aspartate-4-semialdehyde:NADP+ oxidoreductase (phosphorylating) (EC 1.2.1.11), encoded by BN389_14630. KEGG R02291.
- H(+) + NADH(2-) + L-aspartate 4-semialdehyde <=> L-homoserine zwitterion + NAD(+) in the intracellular. L-Homoserine:NAD+ oxidoreductase (EC 1.1.1.3), encoded by BN389_25090. KEGG R01773.
- H(+) + O-phosphonato-L-homoserine(2-) + ADP <=> ATP + L-homoserine zwitterion in the intracellular. ATP:L-homoserine O-phosphotransferase (EC 2.7.1.39), encoded by BN389_25070. KEGG R01771.
- H(+) + L-aspartate 4-semialdehyde + NADPH <=> L-homoserine zwitterion + NADP(+) in the intracellular. L-homoserine:NADP+ oxidoreductase (EC 1.1.1.3), encoded by BN389_25090. KEGG R01775.
- H(+) + NADH(2-) + 3-phospho-hydroxypyruvate <=> 3-phospho-D-glycerate + NAD(+) in the intracellular. 3-Phospho-D-glycerate:NAD+ 2-oxidoreductase (EC 1.1.1.95), encoded by BN389_28060. KEGG R01513.
- 3-phospho-D-glycerate <=> 2-phospho-D-glycerate in the intracellular. 2-Phospho-D-glycerate 2,3-phosphomutase (EC 5.4.2.1, 5.4.2.4), encoded by BN389_02900 or BN389_05550 or BN389_05930 or BN389_05940 or BN389_09380 or BN389_12660 or BN389_22380 or BN389_24190. KEGG R01518.
- H(+) + 3-phospho-D-glycerate + ADP <=> D-glycerate + ATP in the intracellular. ATP:(R)-glycerate 3-phosphotransferase (EC 2.7.1.31), encoded by BN389_27110 or BN389_28140. KEGG R01514.
- H(+) + NADH(2-) + lipoylprotein <=> dihydrolipoylprotein + NAD(+) in the intracellular. dihydrolipoylprotein:NAD+ oxidoreductase (EC 1.8.1.4), encoded by BN389_10870 or BN389_13950. KEGG R03815.
- NH4(+) + dihydrolipoylprotein + (6R)-5,10-methylenetetrahydrofolate <=> (6S)-5,6,7,8-tetrahydrofolate + S(8)-aminomethyldihydrolipoylprotein in the intracellular. S-aminomethyldihydrolipoylprotein:(6S)-tetrahydrofolate aminomethyltransferase (ammonia-forming) (EC 2.1.2.10), encoded by BN389_13720 or BN389_25010. KEGG R04125.
- CO(2) + S(8)-aminomethyldihydrolipoylprotein <=> glycine + lipoylprotein in the intracellular. glycine:lipoylprotein oxidoreductase (decarboxylating and acceptor-aminomethylating) (EC 1.4.4.2), encoded by BN389_13730 or BN389_13740. KEGG R03425.
- (6R)-5,10-methylenetetrahydrofolate + H2O + glycine <=> L-serine + (6S)-5,6,7,8-tetrahydrofolate in the intracellular. 5,10-Methylenetetrahydrofolate:glycine hydroxymethyltransferase (EC 2.1.2.1), encoded by BN389_25010 or BN389_13720. KEGG R00945.
- NH4(+) + pyruvate <=> L-serine in the intracellular. L-serine ammonia-lyase (EC 4.2.1.13, 4.3.1.15, 4.3.1.17, 4.3.1.19), encoded by BN389_18380 or BN389_20090. KEGG R00220.
- H2O + D-glyceraldehyde 3-phosphate + L-tryptophan zwitterion <=> L-serine + (1S,2R)-1-C-(indol-3-yl)glycerol 3-phosphate(2-) in the intracellular. L-serine hydro-lyase [adding 1-C-(indol-3-yl)glycerol 3-phosphate; L-tryptophan and glyceraldehyde-3-phosphate-forming] (EC 4.2.1.20), encoded by BN389_16500 or BN389_16510. KEGG R02722.
- L-serine + glyoxylate <=> glycine + 3-hydroxypyruvate in the intracellular. L-Serine:glyoxylate aminotransferase (EC 2.6.1.45), encoded by BN389_25010. KEGG R00588.
- 2-oxoglutarate + O-phospho-L-serine <=> 3-phospho-hydroxypyruvate + L-glutamate in the intracellular. 3-Phosphoserine:2-oxoglutarate aminotransferase (EC 2.6.1.52), encoded by BN389_28070. KEGG R04173.
- NH4(+) + 2-oxobutanoate <=> L-threonine zwitterion in the intracellular. L-threonine ammonia-lyase (2-oxobutanoate-forming) (EC 4.3.1.19), encoded by BN389_20090. KEGG R00996.
- O-phosphonato-L-homoserine(2-) + H2O <=> L-threonine zwitterion + phosphate in the intracellular. O-phospho-L-homoserine phosphate-lyase (adding water;L-threonine-forming) (EC 4.2.3.1, 4.2.99.2), encoded by BN389_25080. KEGG R01466.
- homocysteine zwitterion + betaine <=> N,N-dimethylglycine zwitterion + L-methionine zwitterion in the intracellular. Trimethylaminoacetate:L-homosysteine S-methyltransferase (EC 2.1.1.5), encoded by BN389_17060 or BN389_17090. KEGG R02821.

Genes: BN389_02900, BN389_05550, BN389_05930, BN389_05940, BN389_09380, BN389_12660, BN389_22380, BN389_24190, BN389_27110, BN389_28140, BN389_28060, BN389_12530, BN389_14620, BN389_23390, BN389_28070, BN389_25010, BN389_13720, BN389_20090, BN389_25080, BN389_14630, BN389_18380, BN389_25070, BN389_13730, BN389_13740, BN389_25090, BN389_10870, BN389_13950, BN389_16500, BN389_16510, BN389_17060, BN389_17090